Purine metabolism - Microbacterium sp. Nx66
KEGG pathway minx00230
Organism: Microbacterium sp. Nx66 (Prokaryotes > Bacteria > Actinomycetota > Microbacterium)
Projected from a reference pathway through KEGG orthologs, so not all of it need apply to this organism.
Only part of this genome's gene assignments is listed here.
Class: Metabolism > Nucleotide metabolism

[De novo purine biosynthesis, PRPP + glutamine => IMP (module M00048, complete in this genome)]
(1) 5-Phospho-alpha-D-ribose 1-diphosphate + L-Glutamine => 5-Phosphoribosylamine. 5-Phosphoribosylamine + Diphosphate + L-Glutamate <=> L-Glutamine + 5-Phospho-alpha-D-ribose 1-diphosphate + H2O (R01072, EC 2.4.2.14). Catalysed by amidophosphoribosyltransferase: purF (MICNX66_0401).
(2) 5-Phosphoribosylamine => 5'-Phosphoribosylglycinamide. Reaction R04144.
(3) 5'-Phosphoribosylglycinamide => 5'-Phosphoribosyl-N-formylglycinamide. 10-Formyltetrahydrofolate + 5'-Phosphoribosylglycinamide <=> Tetrahydrofolate + 5'-Phosphoribosyl-N-formylglycinamide (R04325, EC 2.1.2.2). Catalysed by phosphoribosylglycinamide formyltransferase 1: purN (MICNX66_0934).
(4) 5'-Phosphoribosyl-N-formylglycinamide => 2-(Formamido)-N1-(5'-phosphoribosyl)acetamidine. ATP + 5'-Phosphoribosyl-N-formylglycinamide + L-Glutamine + H2O <=> ADP + Orthophosphate + 2-(Formamido)-N1-(5'-phosphoribosyl)acetamidine + L-Glutamate (R04463, EC 6.3.5.3). Catalysed by phosphoribosylformylglycinamidine synthase subunit PurS: purS (MICNX66_0363); phosphoribosylformylglycinamidine synthase subunit PurQ / glutaminase: purQ (MICNX66_0362); phosphoribosylformylglycinamidine synthase subunit PurL: purL (MICNX66_0215).
(5) 2-(Formamido)-N1-(5'-phosphoribosyl)acetamidine => Aminoimidazole ribotide. ATP + 2-(Formamido)-N1-(5'-phosphoribosyl)acetamidine <=> ADP + Orthophosphate + Aminoimidazole ribotide (R04208, EC 6.3.3.1). Catalysed by phosphoribosylformylglycinamidine cyclo-ligase: purM (MICNX66_0400).
(6) Aminoimidazole ribotide => 5-Carboxyamino-1-(5-phospho-D-ribosyl)imidazole. ATP + Aminoimidazole ribotide + HCO3- <=> ADP + Orthophosphate + 5-Carboxyamino-1-(5-phospho-D-ribosyl)imidazole (R07404, EC 6.3.4.18). Catalysed by 5-(carboxyamino)imidazole ribonucleotide synthase: purK (MICNX66_1212).
(7) 5-Carboxyamino-1-(5-phospho-D-ribosyl)imidazole <=> 1-(5-Phospho-D-ribosyl)-5-amino-4-imidazolecarboxylate. Reaction R07405.
(8) 1-(5-Phospho-D-ribosyl)-5-amino-4-imidazolecarboxylate <=> 1-(5'-Phosphoribosyl)-5-amino-4-(N-succinocarboxamide)-imidazole. ATP + 1-(5-Phospho-D-ribosyl)-5-amino-4-imidazolecarboxylate + L-Aspartate <=> ADP + Orthophosphate + 1-(5'-Phosphoribosyl)-5-amino-4-(N-succinocarboxamide)-imidazole (R04591, EC 6.3.2.6). Catalysed by phosphoribosylaminoimidazole-succinocarboxamide synthase: purC (MICNX66_0381).
(9) 1-(5'-Phosphoribosyl)-5-amino-4-(N-succinocarboxamide)-imidazole <=> 1-(5'-Phosphoribosyl)-5-amino-4-imidazolecarboxamide. 1-(5'-Phosphoribosyl)-5-amino-4-(N-succinocarboxamide)-imidazole <=> Fumarate + 1-(5'-Phosphoribosyl)-5-amino-4-imidazolecarboxamide (R04559, EC 4.3.2.2). Catalysed by adenylosuccinate lyase: purB (MICNX66_3351).
(10) 1-(5'-Phosphoribosyl)-5-amino-4-imidazolecarboxamide => 1-(5'-Phosphoribosyl)-5-formamido-4-imidazolecarboxamide. 10-Formyltetrahydrofolate + 1-(5'-Phosphoribosyl)-5-amino-4-imidazolecarboxamide <=> Tetrahydrofolate + 1-(5'-Phosphoribosyl)-5-formamido-4-imidazolecarboxamide (R04560, EC 2.1.2.3). Catalysed by phosphoribosylaminoimidazolecarboxamide formyltransferase / IMP cyclohydrolase: purH (MICNX66_0935).
(11) 1-(5'-Phosphoribosyl)-5-formamido-4-imidazolecarboxamide <=> IMP. IMP + H2O <=> 1-(5'-Phosphoribosyl)-5-formamido-4-imidazolecarboxamide (R01127, EC 3.5.4.10). Catalysed by phosphoribosylaminoimidazolecarboxamide formyltransferase / IMP cyclohydrolase: purH.

[Adenine ribonucleotide biosynthesis, IMP => ADP,ATP (module M00049, complete in this genome)]
(1) IMP => N6-(1,2-Dicarboxyethyl)-AMP. GTP + IMP + L-Aspartate <=> GDP + Orthophosphate + N6-(1,2-Dicarboxyethyl)-AMP (R01135, EC 6.3.4.4). Catalysed by adenylosuccinate synthase: purA (MICNX66_0097).
(2) N6-(1,2-Dicarboxyethyl)-AMP => AMP. N6-(1,2-Dicarboxyethyl)-AMP <=> Fumarate + AMP (R01083, EC 4.3.2.2). Catalysed by adenylosuccinate lyase: purB.
(3) AMP <=> ADP. Reaction R00127 or R00333.
(4) ADP <=> ATP. ATP + NDP <=> ADP + Nucleoside triphosphate (R00331, EC 2.7.4.6). Catalysed by nucleoside-diphosphate kinase: ndk (MICNX66_1996).

[Deoxyribonucleotide biosynthesis, ADP/GDP/CDP/UDP => dATP/dGTP/dCTP/dUTP (module M00053, partly present)]
(1) ADP => dADP. dADP + Thioredoxin disulfide + H2O <=> Thioredoxin + ADP (R02017, EC 1.17.4.1). Catalysed by ribonucleoside-diphosphate reductase alpha chain: nrdE (MICNX66_2956).
(2) dADP <=> dATP. ATP + dADP <=> ADP + dATP (R01137, EC 2.7.4.6). Catalysed by nucleoside-diphosphate kinase: ndk.
(3) New starting compound: GDP => dGDP. dGDP + Thioredoxin disulfide + H2O <=> GDP + Thioredoxin (R02019, EC 1.17.4.1). Catalysed by ribonucleoside-diphosphate reductase alpha chain: nrdE.
(4) dGDP <=> dGTP. ATP + dGDP <=> ADP + dGTP (R01857, EC 2.7.4.6). Catalysed by nucleoside-diphosphate kinase: ndk.
(5) New starting compound: CDP => dCDP. dCDP + Thioredoxin disulfide + H2O <=> Thioredoxin + CDP (R02024, EC 1.17.4.1). Catalysed by ribonucleoside-diphosphate reductase alpha chain: nrdE.
(6) dCDP => dCTP. ATP + dCDP <=> ADP + dCTP (R02326, EC 2.7.4.6). Catalysed by nucleoside-diphosphate kinase: ndk.
(7) New starting compound: UDP => dUDP. dUDP + Thioredoxin disulfide + H2O <=> Thioredoxin + UDP (R02018, EC 1.17.4.1). Catalysed by ribonucleoside-diphosphate reductase alpha chain: nrdE.
(8) dUDP => dUTP. ATP + dUDP <=> ADP + dUTP (R02331, EC 2.7.4.6). Catalysed by nucleoside-diphosphate kinase: ndk.

[Adenine ribonucleotide degradation, AMP => Urate (module M00958, partly present)]
(1) AMP => IMP. Reaction R00181.
(2) IMP => Inosine. IMP + H2O <=> Inosine + Orthophosphate (R01126, EC 3.1.3.5). Catalysed by 5'-nucleotidase: hdpA (MICNX66_3203).
(3) From the substrate of step 1: AMP => Adenosine. AMP + H2O <=> Adenosine + Orthophosphate (R00183, EC 3.1.3.5). Catalysed by 5'-nucleotidase: hdpA.
(4) Adenosine => Inosine. Adenosine + H2O <=> Inosine + Ammonia (R01560, EC 3.5.4.4). Catalysed by adenosine deaminase: add (MICNX66_2297).
(5) Inosine <=> Hypoxanthine. Inosine + Orthophosphate <=> Hypoxanthine + alpha-D-Ribose 1-phosphate (R01863, EC 2.4.2.1). Catalysed by purine-nucleoside phosphorylase: deoD (MICNX66_0308).
(6) Hypoxanthine => Xanthine. Reaction R01768 or R01769.
(7) Xanthine => Urate. Reaction R02103 or R02107.

[Guanine ribonucleotide degradation, GMP => Urate (module M00959, partly present)]
(1) GMP => Guanosine. GMP + H2O <=> Guanosine + Orthophosphate (R01227, EC 3.1.3.5). Catalysed by 5'-nucleotidase: hdpA.
(2) Guanosine <=> Guanine. Guanosine + Orthophosphate <=> Guanine + alpha-D-Ribose 1-phosphate (R02147, EC 2.4.2.1). Catalysed by purine-nucleoside phosphorylase: deoD.
(3) Guanine => Xanthine. Reaction R01676.
(4) Xanthine => Urate. Reaction R02103 or R02107.

[Further reactions]
GDP <=> GTP. ATP + GDP <=> ADP + GTP (R00330, EC 2.7.4.6). Catalysed by nucleoside-diphosphate kinase: ndk.
D-Ribose 5-phosphate => 5-Phospho-alpha-D-ribose 1-diphosphate. ATP + D-Ribose 5-phosphate <=> AMP + 5-Phospho-alpha-D-ribose 1-diphosphate (R01049, EC 2.7.6.1). Catalysed by ribose-phosphate pyrophosphokinase: prs (MICNX66_2328).
1-(5'-Phosphoribosyl)-5-amino-4-imidazolecarboxamide <=> 5-Amino-4-imidazolecarboxyamide. 1-(5'-Phosphoribosyl)-5-amino-4-imidazolecarboxamide + Diphosphate <=> 5-Amino-4-imidazolecarboxyamide + 5-Phospho-alpha-D-ribose 1-diphosphate (R04378, EC 2.4.2.7). Catalysed by adenine phosphoribosyltransferase: apt (MICNX66_0364).
Hypoxanthine => IMP. IMP + Diphosphate <=> Hypoxanthine + 5-Phospho-alpha-D-ribose 1-diphosphate (R01132, EC 2.4.2.8). Catalysed by hypoxanthine phosphoribosyltransferase: hprT (MICNX66_0628).
Adenine <=> Deoxyadenosine. Deoxyadenosine + Orthophosphate <=> Adenine + 2-Deoxy-D-ribose 1-phosphate (R02557, EC 2.4.2.1). Catalysed by purine-nucleoside phosphorylase: deoD.
dAMP <=> Deoxyadenosine. dAMP + H2O <=> Deoxyadenosine + Orthophosphate (R02088, EC 3.1.3.5). Catalysed by 5'-nucleotidase: hdpA.
Deoxyadenosine => Deoxyinosine. Deoxyadenosine + H2O <=> Deoxyinosine + Ammonia (R02556, EC 3.5.4.4). Catalysed by adenosine deaminase: add.
Deoxyinosine <=> Hypoxanthine. Deoxyinosine + Orthophosphate <=> Hypoxanthine + 2-Deoxy-D-ribose 1-phosphate (R02748, EC 2.4.2.1). Catalysed by purine-nucleoside phosphorylase: deoD.
AMP <=> Adenine. AMP + Diphosphate <=> Adenine + 5-Phospho-alpha-D-ribose 1-diphosphate (R00190, EC 2.4.2.7). Catalysed by adenine phosphoribosyltransferase: apt.
Inosine => Hypoxanthine. Inosine + H2O <=> Hypoxanthine + D-Ribose (R01770, EC 3.2.2.2). Catalysed by inosine/uridine nucleosidase: rihA (MICNX66_0035).
Adenosine <=> Adenine. Adenosine + Orthophosphate <=> Adenine + alpha-D-Ribose 1-phosphate (R01561, EC 2.4.2.1). Catalysed by purine-nucleoside phosphorylase: deoD.
Xanthine => Xanthosine 5'-phosphate. Xanthosine 5'-phosphate + Diphosphate <=> Xanthine + 5-Phospho-alpha-D-ribose 1-diphosphate (R02142, EC 2.4.2.8). Catalysed by hypoxanthine phosphoribosyltransferase: hprT.
Xanthosine 5'-phosphate => Xanthosine. Xanthosine 5'-phosphate + H2O <=> Xanthosine + Orthophosphate (R02719, EC 3.1.3.5). Catalysed by 5'-nucleotidase: hdpA.
Xanthosine <=> Xanthine. Xanthosine + Orthophosphate <=> Xanthine + alpha-D-Ribose 1-phosphate (R02297, EC 2.4.2.1). Catalysed by purine-nucleoside phosphorylase: deoD.
3',5'-Cyclic AMP => AMP. 3',5'-Cyclic AMP + H2O <=> AMP (R00191, EC 3.1.4.53). Catalysed by 3',5'-cyclic-AMP phosphodiesterase: cpdA (MICNX66_0260), cpdA (MICNX66_1421).
Guanine => GMP. GMP + Diphosphate <=> Guanine + 5-Phospho-alpha-D-ribose 1-diphosphate (R01229, EC 2.4.2.8). Catalysed by hypoxanthine phosphoribosyltransferase: hprT.
dGTP => dGMP. dGTP + H2O <=> dGMP + Diphosphate (R01855, EC 3.6.1.-). Catalysed by XTP/dITP diphosphohydrolase: rdgB (MICNX66_2266).
dGMP <=> Deoxyguanosine. dGMP + H2O <=> Deoxyguanosine + Orthophosphate (R01968, EC 3.1.3.5). Catalysed by 5'-nucleotidase: hdpA.
N6-Succino-2-amino-2'-deoxyadenylate => dZMP. N6-Succino-2-amino-2'-deoxyadenylate <=> dZMP + Fumarate (R12851, EC 4.3.2.2). Catalysed by adenylosuccinate lyase: purB.
dZDP => dZTP. dZDP + ATP <=> dZTP + ADP (R12853, EC 2.7.4.6). Catalysed by nucleoside-diphosphate kinase: ndk.
Deoxyguanosine <=> Guanine. Deoxyguanosine + Orthophosphate <=> Guanine + 2-Deoxy-D-ribose 1-phosphate (R01969, EC 2.4.2.1). Catalysed by purine-nucleoside phosphorylase: deoD.
GTP => Guanosine 3'-diphosphate 5'-triphosphate. ATP + GTP <=> AMP + Guanosine 3'-diphosphate 5'-triphosphate (R00429, EC 2.7.6.5). Catalysed by GTP diphosphokinase / guanosine-3',5'-bis(diphosphate) 3'-diphosphatase: rsh (MICNX66_1769); GTP pyrophosphokinase: ywaC (MICNX66_0343).
Guanosine 3',5'-bis(diphosphate) <=> GDP. Guanosine 3',5'-bis(diphosphate) + H2O <=> GDP + Diphosphate (R00336, EC 3.1.7.2). Catalysed by GTP diphosphokinase / guanosine-3',5'-bis(diphosphate) 3'-diphosphatase: rsh.
IDP <=> ITP. ATP + IDP <=> ADP + ITP (R00722, EC 2.7.4.6). Catalysed by nucleoside-diphosphate kinase: ndk.
ITP => IMP. ITP + H2O <=> IMP + Diphosphate (R00720, EC 3.6.1.66). Catalysed by XTP/dITP diphosphohydrolase: rdgB.
alpha-D-Ribose 1-phosphate <=> D-Ribose 5-phosphate (R01057, EC 5.4.2.2). Catalysed by phosphoglucomutase: pgm (MICNX66_3025).
XTP => Xanthosine 5'-phosphate. XTP + H2O <=> Xanthosine 5'-phosphate + Diphosphate (R02720, EC 3.6.1.66). Catalysed by XTP/dITP diphosphohydrolase: rdgB.
dIDP <=> dITP. ATP + dIDP <=> ADP + dITP (R03530, EC 2.7.4.6). Catalysed by nucleoside-diphosphate kinase: ndk.
dITP => 2'-Deoxyinosine 5'-phosphate. dITP + H2O <=> 2'-Deoxyinosine 5'-phosphate + Diphosphate (R03531, EC 3.6.1.66). Catalysed by XTP/dITP diphosphohydrolase: rdgB.

[Modules complete in this genome]
De novo purine biosynthesis, PRPP + glutamine => IMP (M00048)
Adenine ribonucleotide biosynthesis, IMP => ADP,ATP (M00049)
PRPP biosynthesis, ribose-5P => PRPP (M00005)
